One subsystem of AGORA2 Salmonella enterica subsp enterica serovar Enteritidis str 629164 37, a genome-scale metabolic model of Salmonella enterica subsp enterica serovar Enteritidis str 629164 37, version 2.01: 18 reactions and 17 genes.

- L-aspartate + H2O + O2 -> Hydrogen peroxide + Ammonium + Oxaloacetate in the cytosol. L-aspartate oxidase (EC 1.4.3.16), encoded by SEEE6437_RS24295.
- L-aspartate + Fumarate -> H+ + Iminoaspartate + Succinate in the cytosol. L-aspartate oxidase (EC 1.4.3.16), no gene assigned.
- Dihydroxyacetone phosphate + Iminoaspartate -> 2 H2O + phosphate + quinolinate(2-) in the cytosol. quinolinate synthase (EC 4.1.99.-), encoded by 910417.3.3968.peg.
- 2 H+ + 5-Phospho-alpha-D-ribose 1-diphosphate + quinolinate(2-) -> CO2 + Nicotinate D-ribonucleotide + Diphosphate in the cytosol. Nicotinate-Nucleotide Diphosphorylase (Carboxylating) (EC 2.4.2.19), encoded by 910417.3.2200.peg.
- ATP + H+ + Nicotinate D-ribonucleotide -> Deamino-NAD+ + Diphosphate in the cytosol. Nicotinate-Nucleotide Adenylyltransferase (EC 2.7.7.1, 2.7.7.18), encoded by 910417.3.1867.peg.
- ATP + Deamino-NAD+ + Ammonium -> AMP + H+ + NAD+ + Diphosphate in the cytosol. NAD synthase (nh3) (EC 6.3.1.5, 6.3.5.1), encoded by 910417.3.1285.peg.
- 5,6-Dimethylbenzimidazole + Nicotinate D-ribonucleotide -> N1-(5-Phospho-alpha-D-ribosyl)-5,6-dimethylbenzimidazole + H+ + Nicotinate in the cytosol. Nicotinate-nucleotide dimethylbenzimidazole phosphoribosyltransferase (EC 2.4.2.21), encoded by SEEE6437_RS29115.
- H+ + Nicotinate + 5-Phospho-alpha-D-ribose 1-diphosphate -> Nicotinate D-ribonucleotide + Diphosphate in the cytosol. NAPRTase (EC 2.4.2.11), encoded by SEEE6437_RS45735.
- H2O + Nicotinate D-ribonucleotide -> Nicotinate D-ribonucleoside + phosphate in the cytosol. Nicotinate D-Ribonucleotide Phosphohydrolase (EC 3.1.3.-, 3.1.3.5), encoded by SEEE6437_RS40260 or SEEE6437_RS37695.
- H+ + Nicotinate + alpha-D-Ribose 1-phosphate <-> Nicotinate D-ribonucleoside + phosphate in the cytosol. nucleotide phosphatase (EC 2.4.2.1), encoded by SEEE6437_RS37405.
- L-aspartate + O2 -> Hydrogen peroxide + H+ + Iminoaspartate in the cytosol. L-aspartate oxidase (EC 1.4.3.16), encoded by 910417.3.57.peg.
- ATP + NAD+ -> ADP + H+ + NADP+ in the cytosol. NAD Kinase (EC 2.7.1.23), encoded by SEEE6437_RS43010.
- dTTP + NAD+ -> dTDP + H+ + NADP+ in the cytosol. NAD kinase (dTTP) (EC 2.7.1.23), encoded by SEEE6437_RS43010.
- ATP + H+ + NMN -> NAD+ + Diphosphate in the cytosol. nicotinamide-nucleotide adenylyltransferase (EC 2.7.7.1, 2.7.7.18), encoded by SEEE6437_RS37435.
- ADP + H+ + NMN -> ATP + N-Ribosylnicotinamide in the cytosol. NMN phosphatase (EC 3.1.3.2), encoded by SEEE6437_RS37435.
- phosphate + N-Ribosylnicotinamide <-> H+ + Nicotinamide + alpha-D-Ribose 1-phosphate in the cytosol. Purine-Nucleoside Phosphorylase (EC 2.4.2.-, 2.4.2.1), encoded by SEEE6437_RS37405.
- H2O + Nicotinamide -> Nicotinate + Ammonium in the cytosol. nicotinamidase (EC 3.5.1.19), encoded by SEEE6437_RS30150.
- NAD+ + NADPH <-> NADH + NADP+ in the cytosol. NAD(P) transhydrogenase (B-specific) (EC 1.6.1.1), encoded by SEEE6437_RS40375 or SEEE6437_RS41875 or SEEE6437_RS41870.

Subsystem: NAD metabolism